Organism: Rattus norvegicus
Category: Metabolic

## Summary
A triglyceride (TG, triacylglycerol, TAG, or triacylglyceride) is an ester derived from glycerol and three fatty acids. Triglycerides are the main constituents of body fat in humans and other animals, as well as vegetable fat. They are also present in the blood to enable the bidirectional transference of adipose fat and blood glucose from the liver, and are a major component of human skin oils (Wikipedia). De novo biosynthesis of triglycerides is also known as the phosphatidic acid pathway, and it is mainly associated with the liver and adipose tissue. All membrane-localized enzymes are coloured dark green in the image. First, dihydroxyacetone phosphate (or glycerone phosphate) from glycolysis is used by the cytosolic enzyme glycerol-3-phosphate dehydrogenase [NAD(+)] to synthesize sn-glycerol 3-phosphate. Second, the mitochondrial outer membrane enzyme glycerol-3-phosphate acyltransferase esterifies an acyl-group to the sn-1 position of sn-glycerol 3-phosphate to form 1-acyl-sn-glycerol 3-phosphate (lysophosphatidic acid or LPA). The next three steps are localized to the endoplasmic reticulum membrane. The enzyme 1-acyl-sn-glycerol-3-phosphate acyltransferase converts LPA into phosphatidic acid (1,2-diacyl-sn-glycerol 3-phosphate) by esterifying an acyl-group to the sn-2 position of the glycerol backbone. Next, magnesium-dependent phosphatidate phosphatase catalyzes the conversion of phosphatidic acid into diacylglycerol. Last, the enzyme diacylglycerol O-acyltransferase synthesizes triacylglycerol from diacylglycerol and a fatty acyl-CoA.

## Reactions
1. NADH + Dihydroxyacetone phosphate + Hydrogen Ion => NAD + Glycerol 3-phosphate; enzyme: Glycerol-3-phosphate dehydrogenase [NAD(+)], cytoplasmic (Gpd1l)
2. Pentadecanoyl-CoA + Glycerol 3-phosphate => Coenzyme A + LPA(15:0/0:0); enzyme: Glycerol-3-phosphate acyltransferase 2, mitochondrial (Gpat2)
3. Transport: LPA(15:0/0:0) [Mitochondrial Outer Membrane] => LPA(15:0/0:0) [Endoplasmic Reticulum Membrane]
4. LPA(15:0/0:0) + cis-Vaccenoyl-CoA => Coenzyme A + PA(15:0/18:1(11Z)); enzyme: 1-acylglycerol-3-phosphate O-acyltransferase 1
5. Water + PA(15:0/18:1(11Z)) => DG(15:0/18:1(11Z)/0:0) + Phosphate; enzyme: Lipin 2
6. DG(15:0/18:1(11Z)/0:0) + Osbondoyl-CoA => Coenzyme A + TG(15:0/18:1(11Z)/22:5(4Z,7Z,10Z,13Z,16Z)); enzyme: Diacylglycerol O-acyltransferase (Dgat1)

## Linked pathways
Glycolysis via Dihydroxyacetone phosphate

## Proteins
Glycerol-3-phosphate dehydrogenase [NAD(+)] (Gpd1l, D3ZAP9); Glycerol-3-phosphate acyltransferase 2, mitochondrial (Gpat2, D3ZI76); 1-acylglycerol-3-phosphate O-acyltransferase 1; Lipin 2; Diacylglycerol O-acyltransferase 1 (Dgat1, Q9ERM3)

## Metabolites
Coenzyme A; DG(15:0/18:1(11Z)/0:0); Dihydroxyacetone phosphate; Glycerol 3-phosphate; Hydrogen Ion; LPA(15:0/0:0); NAD; NADH; Osbondoyl-CoA; PA(15:0/18:1(11Z)); Pentadecanoyl-CoA; Phosphate; TG(15:0/18:1(11Z)/22:5(4Z,7Z,10Z,13Z,16Z)); Water; cis-Vaccenoyl-CoA

Pathway: De Novo Triacylglycerol Biosynthesis TG(15:0/18:1(11Z)/22:5(4Z,7Z,10Z,13Z,16Z)) (SMP0088876, PW089895)